Pathway: Lipopolysaccharide biosynthesis - Rickettsia slovaca 13-B
KEGG pathway rsv00540
Organism: Rickettsia slovaca 13-B (Prokaryotes > Bacteria > Alphaproteobacteria > Rickettsia)
Derived from the reference map by orthology, which does not show that the pathway is active here.
Class: Metabolism > Glycan biosynthesis and metabolism

Lipopolysaccharide (LPS) is the major component of the outer membrane of Gram-negative bacteria consisting of three domains: a hydrophobic anchor called lipid A, a non-repeating core oligosaccharide (OS) and a repetitive glycan polymer called O-antigen or O-polysaccharide (O-PS). The enzymes for the biosynthesis of lipid A are well conserved among Gram-negative bacterial species. The core OS connecting lipid A with O-antigen is divided into inner and outer parts. Five core types, K-12 and R1-R4, are identified in Escherichia coli, with the common inner part composed of Kdo (ketodeoxyoctulosonic acid) and Hep (heptose) residues and the outer part made of various sugar residues. O-antigen is the most variable part used for serotyping of pathogenic Escherichia coli, where about 170 types are known. All three domains are involved in toxicity, pathogenicity, antimicrobial resistance and other activities.

KDO2-lipid A biosynthesis, Raetz pathway, LpxL-LpxM type (module M00060, partly present)
Step 1: UDP-N-acetyl-alpha-D-glucosamine => UDP-3-O-(3-hydroxytetradecanoyl)-N-acetylglucosamine. (3R)-3-Hydroxytetradecanoyl-[acyl-carrier protein] + UDP-N-acetyl-alpha-D-glucosamine <=> Acyl-carrier protein + UDP-3-O-(3-hydroxytetradecanoyl)-N-acetylglucosamine (R04567, EC 2.3.1.129). Catalysed by UDP-N-acetylglucosamine acyltransferase: lpxA (Rsl_7).
Step 2: UDP-3-O-(3-hydroxytetradecanoyl)-N-acetylglucosamine => UDP-3-O-(3-hydroxytetradecanoyl)-D-glucosamine. UDP-3-O-(3-hydroxytetradecanoyl)-N-acetylglucosamine + H2O <=> UDP-3-O-(3-hydroxytetradecanoyl)-D-glucosamine + Acetate (R04587, EC 3.5.1.108). Catalysed by UDP-3-O-[3-hydroxymyristoyl] N-acetylglucosamine deacetylase: lpxC (Rsl_401).
Step 3: UDP-3-O-(3-hydroxytetradecanoyl)-D-glucosamine => UDP-2,3-bis(3-hydroxytetradecanoyl)glucosamine. UDP-3-O-(3-hydroxytetradecanoyl)-D-glucosamine + (3R)-3-Hydroxytetradecanoyl-[acyl-carrier protein] <=> UDP-2,3-bis(3-hydroxytetradecanoyl)glucosamine + Acyl-carrier protein (R04550, EC 2.3.1.191). Catalysed by UDP-3-O-[3-hydroxymyristoyl] glucosamine N-acyltransferase: lpxD (Rsl_9).
Step 4: UDP-2,3-bis(3-hydroxytetradecanoyl)glucosamine => Lipid X. UDP-2,3-bis(3-hydroxytetradecanoyl)glucosamine + H2O <=> UMP + Lipid X (R04549, EC 3.6.1.54). Catalysed by UDP-2,3-diacylglucosamine hydrolase: Rsl_1283.
Step 5: UDP-2,3-bis(3-hydroxytetradecanoyl)glucosamine + Lipid X => Lipid A disaccharide. UDP-2,3-bis(3-hydroxytetradecanoyl)glucosamine + Lipid X <=> UDP + Lipid A disaccharide (R04606, EC 2.4.1.182). Catalysed by lipid-A-disaccharide synthase: lpxB (Rsl_515).
Step 6: Lipid A disaccharide => 2,3,2'3'-Tetrakis(3-hydroxytetradecanoyl)-D-glucosaminyl-1,6-beta-D-glucosamine 1,4'-bisphosphate. ATP + Lipid A disaccharide <=> ADP + 2,3,2'3'-Tetrakis(3-hydroxytetradecanoyl)-D-glucosaminyl-1,6-beta-D-glucosamine 1,4'-bisphosphate (R04657, EC 2.7.1.130). Catalysed by tetraacyldisaccharide 4'-kinase: lpxK (Rsl_1235).
Step 7: 2,3,2'3'-Tetrakis(3-hydroxytetradecanoyl)-D-glucosaminyl-1,6-beta-D-glucosamine 1,4'-bisphosphate => 3-Deoxy-D-manno-octulosonyl-lipid IV(A). 2,3,2'3'-Tetrakis(3-hydroxytetradecanoyl)-D-glucosaminyl-1,6-beta-D-glucosamine 1,4'-bisphosphate + CMP-3-deoxy-D-manno-octulosonate <=> 3-Deoxy-D-manno-octulosonyl-lipid IV(A) + CMP (R04658, EC 2.4.99.12). Catalysed by 3-deoxy-D-manno-octulosonic-acid transferase: kdtA (Rsl_146).
Step 8: 3-Deoxy-D-manno-octulosonyl-lipid IV(A) => KDO2-lipid IVA. 3-Deoxy-D-manno-octulosonyl-lipid IV(A) + CMP-3-deoxy-D-manno-octulosonate <=> KDO2-lipid IVA + CMP (R05074, EC 2.4.99.13). Catalysed by 3-deoxy-D-manno-octulosonic-acid transferase: kdtA.
Step 9: KDO2-lipid IVA => Lauroyl-KDO2-lipid IV(A). Dodecanoyl-[acyl-carrier protein] + KDO2-lipid IVA <=> Lauroyl-KDO2-lipid IV(A) + Acyl-carrier protein (R05146, EC 2.3.1.241). Catalysed by Kdo2-lipid IVA lauroyltransferase/acyltransferase: htrB (Rsl_1236).
Step 10: Lauroyl-KDO2-lipid IV(A) => KDO2-lipid A. Reaction R05075. No gene is listed for this step.

Further reactions
* Octadecanoyl-[acyl-carrier protein] + H. pylori KDO2-lipid IVA <=> Stearoyl-KDO2-lipid IVA + Acyl-carrier protein (R12193, EC 2.3.1.-). Catalysed by Kdo2-lipid IVA lauroyltransferase/acyltransferase: htrB.
* 3-Deoxy-D-manno-octulosonyl-lipid IV(A) + CMP-3-deoxy-D-manno-octulosonate <=> Di[3-deoxy-D-manno-octulosonyl]-lipid IV(A) + CMP (R06285, EC 2.4.99.13). Catalysed by 3-deoxy-D-manno-octulosonic-acid transferase: kdtA.
